Generic genome-scale metabolic model of Homo sapiens (QuantitativeBiology/ai-hackathon-humangem): Metabolism of other amino acids
Organism: Homo sapiens
23 reactions and 27 genes.

reaction | equation | compartment | EC | gene rule | PMID
Methionine Synthase | 5-methyl-THF + selenohomocysteine → H+ + selenomethionine + THF | nucleus | 2.1.1.13 | - | -
Methionine Synthase | 5-methyl-THF + selenohomocysteine → H+ + selenomethionine + THF | endoplasmic reticulum | 2.1.1.13 | - | -
Flavin-Containing Monooxygenase | H+ + NADPH + O2 + selenomethionine → H2O + NADP+ + selenomethionine-se-oxide | endoplasmic reticulum | 1.14.13.8 | FMO3 or FMO1 or FMO4 or FMO2 or FMO5 | -
ATP:selenate adenylyltransferase | ATP + H+ + selenate → adenylylselenate + PPi | cytosol | 2.7.7.4 | - | -
ATP:adenylylsulfate 3'-phosphotransferase | adenylylselenate + ATP → 3-phosphoadenylylselenate + ADP + H+ | cytosol | 2.7.1.25 | PAPSS1 or PAPSS2 | -
3-phosphoadenylylselenate reduction | 3-phosphoadenylylselenate + NADPH → H+ + NADP+ + PAP + selenite | cytosol | - | - | -
hydrogen selenide:NADP+ oxidoreductase | 4 H+ + 3 NADPH + selenite ⇌ 3 H2O + 3 NADP+ + selenide | cytosol | 1.8.1.9 | TXNRD2 or TXNRD3 or TXNRD1 | -
ATP:selenide, water phosphotransferase | ATP + H2O + selenide → AMP + Pi + selenophosphate | cytosol | 2.7.9.3 | SEPHS1 or SEPHS2 | -
L-selenocysteine selenide-lyase (L-alanine-forming) | alanine + H+ + pyridoxal-phosphate + selenide ⇌ pyridoxine-phosphate + selenocysteine | cytosol | 4.4.1.16 | SCLY | -
Selenocystathionine Lysteine-lyase (deaminating) | H2O + selenocystathionine ⇌ 2-oxobutyrate + H+ + NH3 + selenocysteine | cytosol | 4.4.1.1 | CTH | -
Selenomethionine methanethiol-lyase (deaminating) | H2O + selenomethionine ⇌ 2-oxobutyrate + H+ + methaneselenol + NH3 | cytosol | 4.4.1.1 | CTH | -
S-Adenosyl-L-methionine:thiol S-methyltransferase | H+ + SAH + se-methyl-L-selenocysteine ⇌ SAM + selenocysteine | cytosol | 2.1.1.9 | - | -
L-Serine hydro-lyase (adding homocysteine) | H2O + selenocystathionine → selenohomocysteine + serine | cytosol | 4.2.1.22 | CBS | -
Se-Adenosylselenohomocysteine hydrolase | H2O + se-adenosyl-L-selenohomocysteine ⇌ adenosine + selenohomocysteine | cytosol | 3.13.2.1 | AHCY or AHCYL2 | -
flavin-containing monooxygenase (selenomethionine) | H+ + NADPH + O2 + selenomethionine → H2O + NADP+ + selenomethionine-se-oxide | cytosol | 1.14.13.8 | FMO3 or FMO1 or FMO4 or FMO2 or FMO5 | 17173378, 15037206
ATP:L-selenomethione S-adenosyltransferase | ATP + H2O + selenomethionine ⇌ Pi + PPi + se-adenosylselenomethionine | cytosol | 2.5.1.6 | MAT1A or MAT2A | -
Se-methyl-L-selenocysteine methaneselenol-lyase (deaminating | H2O + se-methyl-L-selenocysteine → H+ + methaneselenol + NH3 + pyruvate | cytosol | 4.4.1.16 | SCLY | -
Selenomethionine:tRNAMet ligase (AMP-forming) | ATP + selenomethionine + tRNA(met) → AMP + PPi + selenomethionyl-tRNA(met) | cytosol | 6.1.1.10 | MARS1 or MARS2 | -
D-alanine:oxygen oxidoreductase (deaminating) | D-alanine + FAD + H2O → FADH2 + H+ + NH3 + pyruvate | peroxisome | 1.4.3.3 | DAO | -
DNA (cytosine-5-)-methyltransferase (DNA) | DNA + se-adenosylselenomethionine → DNA-5-methylcytosine + H+ + se-adenosyl-L-selenohomocysteine | nucleus | 2.1.1.37 | (DNMT3B and DNMT1) or TRDMT1 or DNMT3A or DNMT3L | -
D-Arginine:oxygen oxidoreductase (deaminating) | D-arginine + FAD + H2O → 5-guanidino-2-oxopentanoate + FADH2 + H+ + NH3 | peroxisome | 1.4.3.3 | DAO | -
D-Ornithine:oxygen oxidoreductase (deaminating) | D-ornithine + FAD + H2O → 5-amino-2-oxopentanoic acid + FADH2 + H+ + NH3 | peroxisome | 1.4.3.3 | DAO | -
flavin containing dimethylaniline monoxygenase (hypotaurine) | H+ + hypotaurine + NADH + O2 → H2O + NAD+ + taurine | cytosol | 1.14.13.8 | FMO1 | 32156684

Genes: FMO3, FMO1, FMO4, FMO2, FMO5, PAPSS1, PAPSS2, TXNRD2, TXNRD3, TXNRD1, SEPHS1, SEPHS2, SCLY, CTH, CBS, AHCY, AHCYL2, MAT1A, MAT2A, MARS1, MARS2, DAO, DNMT3B, DNMT1, TRDMT1, DNMT3A, DNMT3L